# Phospholipid Biosynthesis CL(15:0cycw5/16:1(9Z)/15:0cycw5/14:0) (SMP0001135, PW001119)

Organism: Escherichia coli
Category: Metabolite Pathway / Metabolic

## Summary
Phospholipids are membrane components in E. coli. The major phospholipids of E. coli are phosphatidylethanolamine, phosphatidylglycerol, and cardiolipin. All phospholipids contain sn-glycerol-3-phosphate esterified with fatty acids at the sn-1 and sn-2 positions. The reaction starts from a glycerone phosphate (dihydroxyacetone phosphate) produced in glycolysis. The glycerone phosphate is transformed into an sn-glycerol 3-phosphate (glycerol 3 phosphate) by NADPH-driven glycerol-3-phosphate dehydrogenase. sn-Glycerol 3-phosphate is transformed to a 1-acyl-sn-glycerol 3-phosphate (lysophosphatidic acid). This can be achieved by an sn-glycerol-3-phosphate acyltransferase that interacts either with a long-chain acyl-CoA or with an acyl-[acp]. The 1-acyl-sn-glycerol 3-phosphate is transformed into a 1,2-diacyl-sn-glycerol 3-phosphate (phosphatidic acid) through a 1-acylglycerol-3-phosphate O-acyltransferase. This compound is then converted into a CPD-diacylglycerol through a CTP phosphatidate cytididyltransferase. CPD-diacylglycerol can be transformed either into an L-1-phosphatidylserine or an L-1-phosphatidylglycerol-phosphate through a phosphatidylserine synthase or a phosphatidylglycerophosphate synthase, respectively. The L-1-phosphatidylserine transforms into L-1-phosphatidylethanolamine through a phosphatidylserine decarboxylase. On the other hand, L-1-phosphatidylglycerol-phosphate gets transformed into an L-1-phosphatidyl-glycerol through a phosphatidylglycerophosphatase. These 2 products combine to produce a cardiolipin and an ethanolamine. The L-1 phosphatidyl-glycerol can also interact with cardiolipin synthase resulting in a glycerol and a cardiolipin.

## Reactions
1. Dihydroxyacetone phosphate + Hydrogen Ion + NADPH => NADP + Glycerol 3-phosphate; catalyst: glycerol-3-phosphate dehydrogenase (aerobic) (gpsA); EC 1.1.1.94
2. Acyl carrier protein (acpP) + Glycerol 3-phosphate => Acyl carrier protein (acpP) + LPA(18:1(9Z)/0:0); catalyst: Glycerol-3-phosphate acyltransferase (plsB)
3. LPA(18:1(9Z)/0:0) + Stearoyl-CoA => Coenzyme A + DG(19:1(9Z)/18:1(9Z)/0:0); catalyst: 1-acyl-sn-glycerol-3-phosphate acyltransferase (plsC)
4. Cytidine triphosphate + Hydrogen Ion + DG(19:1(9Z)/18:1(9Z)/0:0) => CDP-DG(19:1(9Z)/18:1(9Z)) + Pyrophosphate; catalyst: Phosphatidate cytidylyltransferase (cdsA)
5. CDP-DG(19:1(9Z)/18:1(9Z)) + Glycerol 3-phosphate => Cytidine monophosphate + Hydrogen Ion + PGP(18:1(9Z)/18:1(9Z)); catalyst: CDP-diacylglycerol--glycerol-3-phosphate 3-phosphatidyltransferase (pgsA)
6. CDP-DG(19:1(9Z)/18:1(9Z)) + L-Serine => Cytidine monophosphate + Hydrogen Ion + PS(19:iso/18:1(9Z)); catalyst: CDP-diacylglycerol--serine O-phosphatidyltransferase (pssA)
7. Acyl carrier protein (acpP) + LPA(18:1(9Z)/0:0) => Acyl carrier protein (acpP) + DG(19:1(9Z)/18:1(9Z)/0:0); catalyst: 1-acyl-sn-glycerol-3-phosphate acyltransferase (plsC)
8. Octadecenoyl-CoA (N-C18:1CoA) + Glycerol 3-phosphate => Coenzyme A + LPA(18:1(9Z)/0:0); catalyst: Glycerol-3-phosphate acyltransferase (plsB)
9. Water + PGP(16:0/16:0) => PG(15:0/16:1) + Phosphate; catalyst: phosphatidylglycerophosphatase (pgpB, pgpA)
10. Hydrogen Ion + PS(15:0cyclo/14:0(3-OH)) => PE(15:0cyclo/14:0(3-OH)) + Carbon dioxide; catalyst: Phosphatidylserine decarboxylase proenzyme (psd)
11. PG(15:0/16:1) + PE(15:0cyclo/14:0(3-OH)) => Ethanolamine + CL(15:0cyclo/16:1(9Z)/15:0cyclo/14:0); catalyst: cardiolipin synthase c (clsC)
12. PS(14:0/15:0cyclo) + Hydrogen Ion => Carbon dioxide + PE(14:0/15:0cyclo); catalyst: Phosphatidylserine decarboxylase proenzyme (psd)
13. Hydrogen Ion + PS(15:0cyclo/14:0) => PE(15:0cyclo/14:0) + Carbon dioxide; catalyst: Phosphatidylserine decarboxylase proenzyme (psd)

## Linked pathways
glycolysis and pyruvate dehydrogenase (SMP00807)

## Proteins
1-acyl-sn-glycerol-3-phosphate acyltransferase (plsC, P26647); Glycerol-3-phosphate dehydrogenase [NAD(P)+] (gpsA, P0A6S7); Phosphatidylglycerophosphatase A (pgpA, P18200); CDP-diacylglycerol--serine O-phosphatidyltransferase (pssA, P23830); Acyl carrier protein (acpP, P0A6A8); Glycerol-3-phosphate acyltransferase (plsB, P0A7A7); CDP-diacylglycerol--glycerol-3-phosphate 3-phosphatidyltransferase (pgsA, P0ABF8); cardiolipin synthase c (clsC, P75919); Phosphatidate cytidylyltransferase (cdsA, P0ABG1); Phosphatidylserine decarboxylase proenzyme (psd, P0A8K1); Phosphatidylglycerophosphatase B (pgpB, P0A924)

## Metabolites
CDP-DG(19:1(9Z)/18:1(9Z)); CL(15:0cyclo/16:1(9Z)/15:0cyclo/14:0); Carbon dioxide; Coenzyme A; Cytidine monophosphate; Cytidine triphosphate; DG(19:1(9Z)/18:1(9Z)/0:0); Dihydroxyacetone phosphate; Ethanolamine; Glycerol 3-phosphate; Hydrogen Ion; L-Serine; LPA(18:1(9Z)/0:0); NADP; NADPH; Octadecenoyl-CoA (N-C18:1CoA); PE(14:0/15:0cyclo); PE(15:0cyclo/14:0(3-OH)); PE(15:0cyclo/14:0); PG(15:0/16:1); PGP(16:0/16:0); PGP(18:1(9Z)/18:1(9Z)); PS(14:0/15:0cyclo); PS(15:0cyclo/14:0(3-OH)); PS(15:0cyclo/14:0); PS(19:iso/18:1(9Z)); Phosphate; Pyrophosphate; Stearoyl-CoA; Water

## References
PMID 26443744, PMID 8041620, PMID 9278503, PMID 16738553, PMID 10074094, PMID 6251087, PMID 6997313, PMID 1557036, PMID 2995358, PMID 2002065, PMID 9205837, PMID 3042771, PMID 7610040, PMID 3003065, PMID 8195097, PMID 9097040, PMID 2846511, PMID 8940025